TRPSYN-PWY2 in an organism or community that the file does not name
Subsystem of myb71 (jotech/gapseq), a genome-scale metabolic model of an organism or community that the file does not name. It holds 8 reactions and 8 genes.

reaction | equation | compartment | EC | gene rule | PMID
rxn00726_c0: chorismate pyruvate-lyase (amino-accepting; anthranilate-forming) | NH3 + Chorismate => H2O + H+ + Pyruvate + Anthranilate | cytosol | 4.1.3.27 | MYb71_1_1891 | -
rxn00791_c0: N-(5-Phospho-D-ribosyl)anthranilate:pyrophosphate phosphoribosyl-transferase | PRPP + Anthranilate => PPi + H+ + N-5-phosphoribosyl-anthranilate | cytosol | 2.4.2.18 | MYb71_1_1468 | -
rxn02508_c0: N-(5-Phospho-beta-D-ribosyl)anthranilate ketol-isomerase | N-5-phosphoribosyl-anthranilate <=> 1-(2-carboxyphenylamino)-1-deoxyribulose 5-phosphate | cytosol | 5.3.1.24 | MYb71_1_2654 | -
rxn02507_c0: 1-(2-Carboxyphenylamino)-1-deoxy-D-ribulose-5-phosphate carboxy-lyase(cyclizing) | H+ + 1-(2-carboxyphenylamino)-1-deoxyribulose 5-phosphate => H2O + CO2 + Indoleglycerol phosphate | cytosol | 4.1.1.48 | MYb71_1_1469 | -
rxn01682_c0: (1S,2R)-1-C-(indol-3-yl)glycerol 3-phosphate D-glyceraldehyde-3-phosphate-lyase | Indoleglycerol phosphate <=> indol + Glyceraldehyde3-phosphate | cytosol | 4.2.1.20 | MYb71_1_2651 and (MYb71_1_2653 or MYb71_3_155 or MYb71_3_74) | -
rxn00474_c0: L-serine hydro-lyase (adding indole; L-tryptophan-forming) | L-Serine + indol => H2O + L-Tryptophan | cytosol | 4.2.1.20 | MYb71_1_2651 and (MYb71_1_2653 or MYb71_3_155 or MYb71_3_74) | -
rxn01964_c0: L-serine hydro-lyase [adding 1-C-(indol-3-yl)glycerol 3-phosphate; L-tryptophan and glyceraldehyde-3-phosphate-forming] | L-Serine + Indoleglycerol phosphate => H2O + L-Tryptophan + Glyceraldehyde3-phosphate | cytosol | 4.2.1.20 | MYb71_1_2651 and (MYb71_1_2653 or MYb71_3_155 or MYb71_3_74) | -
rxn00727_c0: Chorismate pyruvate-lyase (amino-accepting) | L-Glutamine + Chorismate => H+ + Pyruvate + L-Glutamate + Anthranilate | cytosol | 4.1.3.27 | MYb71_1_1891 | -

Genes: MYb71_1_2651, MYb71_1_2653, MYb71_3_155, MYb71_3_74, MYb71_1_1891, MYb71_1_1468, MYb71_1_1469, MYb71_1_2654